2-Oxocarboxylic acid metabolism - Nonlabens marinus
KEGG pathway nmf01210
Organism: Nonlabens marinus (Prokaryotes > Bacteria > Bacteroidota > Nonlabens)
The steps and any description are KEGG's general ones. This genome's genes are matched to them by orthology.
Only part of this genome's gene assignments is listed here.
Class: Pathway map

2-Oxocarboxylic acids, also called 2-oxo acids and alpha-keto acids, are the most elementary set of metabolites that includes pyruvate (2-oxopropanoate), 2-oxobutanoate, oxaloacetate (2-oxosuccinate) and 2-oxoglutarate. This diagram illustrates the architecture of chain extension and modification reaction modules for 2-oxocarboxylic acids. The chain extension module RM001 is a tricarboxylic pathway where acetyl-CoA derived carbon is used to extend the chain length by one. The chain modification modules RM002 (including RM032) and RM033, together with a reductive amination step (RC00006 or RC00036), generate basic and branched-chain amino acids, respectively. The modification module RM030 is used in the biosynthesis of glucosinolates, a class of plant secondary metabolites, for conversion to oxime followed by addition of thio-glucose moiety. Furthermore, the chain extension from 2-oxoadipate to 2-oxosuberate is followed by coenzyme B biosynthesis in methonogenic archaea.

## Citrate cycle, first carbon oxidation, oxaloacetate => 2-oxoglutarate (module M00010, complete in this genome)
(1) Oxaloacetate + Acetyl-CoA => Citrate. Citrate + CoA <=> Acetyl-CoA + H2O + Oxaloacetate (R00351, EC 2.3.3.1). Catalysed by citrate synthase: NMS_0205.
(2) Citrate => Isocitrate. Citrate <=> cis-Aconitate + H2O (R01325, EC 4.2.1.3). Catalysed by aconitate hydratase A / 2-methylisocitrate dehydratase: NMS_0128. Then: Isocitrate <=> cis-Aconitate + H2O (R01900, EC 4.2.1.3). Catalysed by aconitate hydratase A / 2-methylisocitrate dehydratase: NMS_0128. Alternatively: Citrate <=> Isocitrate (R01324, EC 4.2.1.3). Catalysed by aconitate hydratase A / 2-methylisocitrate dehydratase: NMS_0128.
(3) Isocitrate => 2-Oxoglutarate. Isocitrate + NADP+ <=> Oxalosuccinate + NADPH + H+ (R01899, EC 1.1.1.42). Catalysed by isocitrate dehydrogenase: NMS_0049. Then: Oxalosuccinate <=> 2-Oxoglutarate + CO2 (R00268, EC 1.1.1.42). Catalysed by isocitrate dehydrogenase: NMS_0049. Alternatively: Isocitrate + NADP+ <=> 2-Oxoglutarate + CO2 + NADPH + H+ (R00267, EC 1.1.1.42). Catalysed by isocitrate dehydrogenase: NMS_0049.

## Further reactions
N-Acetyl-L-glutamate 5-semialdehyde => N-Acetylornithine. N-Acetylornithine + 2-Oxoglutarate <=> N-Acetyl-L-glutamate 5-semialdehyde + L-Glutamate (R02283, EC 2.6.1.11). Catalysed by acetylornithine/N-succinyldiaminopimelate aminotransferase: NMS_2710.
L-Aspartate => 4-Phospho-L-aspartate. ATP + L-Aspartate <=> ADP + 4-Phospho-L-aspartate (R00480, EC 2.7.2.4). Catalysed by aspartate kinase: NMS_0458.
4-Phospho-L-aspartate => L-Aspartate 4-semialdehyde. L-Aspartate 4-semialdehyde + Orthophosphate + NADP+ <=> 4-Phospho-L-aspartate + NADPH + H+ (R02291, EC 1.2.1.11). Catalysed by aspartate-semialdehyde dehydrogenase: NMS_0783.
2-Oxoglutarate => Succinyl-CoA. 2-Oxoglutarate + CoA + NAD+ <=> Succinyl-CoA + CO2 + NADH + H+ (R08549, EC 1.2.1.105). Catalysed by 2-oxoglutarate dehydrogenase E1 component: NMS_1092; 2-oxoglutarate dehydrogenase E2 component (dihydrolipoamide succinyltransferase): NMS_1093.
2-Oxoadipate => Glutaryl-CoA. 2-Oxoadipate + CoA + NAD+ <=> Glutaryl-CoA + CO2 + NADH + H+ (R01933, EC 1.2.1.-). Catalysed by 2-oxoglutarate dehydrogenase E2 component (dihydrolipoamide succinyltransferase): NMS_1093.
Pyruvate => Acetyl-CoA. Pyruvate + CoA + NAD+ <=> Acetyl-CoA + CO2 + NADH + H+ (R00209, EC 1.2.1.104). Catalysed by pyruvate dehydrogenase E1 component subunit alpha: NMS_1450; pyruvate dehydrogenase E1 component subunit beta: NMS_0498; pyruvate dehydrogenase E2 component (dihydrolipoyllysine-residue acetyltransferase): NMS_1451.
3-Methyl-2-oxobutanoic acid => 2-Methylpropanoyl-CoA. 3-Methyl-2-oxobutanoic acid + CoA + NAD+ <=> 2-Methylpropanoyl-CoA + CO2 + NADH + H+ (R01210, EC 1.2.1.25). Catalysed by 2-oxoisovalerate dehydrogenase E1 component: NMS_2308.
(S)-3-Methyl-2-oxopentanoic acid => (S)-2-Methylbutanoyl-CoA. (S)-3-Methyl-2-oxopentanoic acid + CoA + NAD+ <=> (S)-2-Methylbutanoyl-CoA + CO2 + NADH + H+ (R03171, EC 1.2.1.25). Catalysed by 2-oxoisovalerate dehydrogenase E1 component: NMS_2308.
4-Methyl-2-oxopentanoate => 3-Methylbutanoyl-CoA. 4-Methyl-2-oxopentanoate + CoA + NAD+ <=> 3-Methylbutanoyl-CoA + CO2 + NADH + H+ (R01651, EC 1.2.1.25). Catalysed by 2-oxoisovalerate dehydrogenase E1 component: NMS_2308.

## Modules complete in this genome
Citrate cycle, first carbon oxidation, oxaloacetate => 2-oxoglutarate (M00010)
Citrate cycle, second carbon oxidation, 2-oxoglutarate => oxaloacetate (M00011)
